Pathway: Nitrogen cycle - Prunus mume (Japanese apricot)
KEGG pathway pmum01310
Organism: Prunus mume (Japanese apricot) (Eukaryotes > Plants > Eudicots > Rose family)
Projected from a reference pathway through KEGG orthologs, so not all of it need apply to this organism.
Class: Pathway map

Assimilatory nitrate reduction, nitrate => ammonia (module M00531, complete in this genome)
1. Nitrate => Nitrite. Nitrite + NAD+ + H2O <=> Nitrate + NADH + H+ (R00794, EC 1.7.1.1, 1.7.1.2). Catalysed by nitrate reductase (NAD(P)H): LOC103332932 (103332932). Alternatively: Nitrite + NADP+ + H2O <=> Nitrate + NADPH + H+ (R00796, EC 1.7.1.2, 1.7.1.3). Catalysed by nitrate reductase (NAD(P)H): LOC103332932.
2. Nitrite => Ammonia. Ammonia + 2 H2O + 6 Oxidized ferredoxin <=> Nitrite + 6 Reduced ferredoxin + 6 H+ (R00790, EC 1.7.7.1). Catalysed by ferredoxin-nitrite reductase: NIR1 (103335269).

Modules complete in this genome
- Assimilatory nitrate reduction, nitrate => ammonia (M00531)
